Pathway: Nucleotide excision repair - Pseudonocardia sp. HH130629-09
KEGG pathway pseh03420
Organism: Pseudonocardia sp. HH130629-09 (Prokaryotes > Bacteria > Actinomycetota > Pseudonocardia)
Genes are placed on KEGG's reference pathway by orthology. The organism may not use every step.
Class: Genetic Information Processing > Replication and repair

## Genes
* XF36_20940: transcription-repair coupling factor [K03723; EC 5.6.2.4]
* XF36_14165: excinuclease ABC subunit A [K03701]
* XF36_14335: excinuclease ABC subunit B [K03702]
* XF36_11260: excinuclease ABC subunit C [K03703]
* XF36_19840: ATP-dependent DNA helicase [K03657; EC 5.6.2.4]
* XF36_19935: ATP-dependent DNA helicase [K03657; EC 5.6.2.4]
* XF36_01590: ATP-dependent DNA helicase PcrA [K03657; EC 5.6.2.4]
* XF36_11705: DNA polymerase I [K02335; EC 2.7.7.7]
* XF36_18970: DNA ligase [K01972; EC 6.5.1.2]
* XF36_27935: helicase [K10843; EC 5.6.2.4]
